Tryptophan metabolism in an organism or community that the file does not name
Subsystem of target_model_Cluster24_nrps (kaist-sbml/gem), a genome-scale metabolic model of an organism or community that the file does not name. It holds 11 reactions and 14 genes.

reaction | equation | compartment | EC | gene rule | PMID
R02701: 5-Hydroxy-L-tryptophan decarboxy-lyase | 5-hydroxy-L-tryptophan zwitterion + H+ <=> serotonin + CO2 | cytoplasm | - | SVEN_RS03080 | -
R00679: L-tryptophan:oxygen 2-oxidoreductase (decarboxylating) | L-Tryptophan + O2 <=> indole-3-acetamide + CO2 + H2O | cytoplasm | - | SVEN_RS05105 | -
R03096: Indole-3-acetamide amidohydrolase | H2O + indole-3-acetamide <=> (indol-3-yl)acetate + Ammonium | cytoplasm | - | SVEN_RS28565 | -
R02678: Indole-3-acetaldehyde:NAD+ oxidoreductase | NAD+ + H2O + indole-3-acetaldehyde <=> NADH + (indol-3-yl)acetate + 2 H+ | cytoplasm | - | SVEN_RS17835 | -
R00988: N-Formylanthranilate amidohydrolase | N-Formylanthranilate + H2O <=> Anthranilate + H+ + Formate | cytoplasm | - | SVEN_RS21005 | -
R01959: N-Formyl-L-kynurenine amidohydrolase | H+ + Formate + L-Kynurenine <=> L-Formylkynurenine + H2O | cytoplasm | - | SVEN_RS21005 | -
R04911: Aryl-formylamine amidohydrolase | 5-hydroxy-N-formylkynurenine + H2O <=> Formate + 5-hydroxy-L-kynurenine + H+ | cytoplasm | - | SVEN_RS21005 | -
R04909: 5-Hydroxykynurenamine decarboxy-lyase | 5-hydroxy-L-kynurenine + H+ <=> CO2 + 5-hydroxykynurenamine | cytoplasm | - | SVEN_RS03080 | -
R00685: L-Tryptophan decarboxy-lyase | L-Tryptophan + H+ <=> CO2 + tryptaminium | cytoplasm | - | SVEN_RS03080 | -
R04323: 2-Amino-3-carboxymuconate semialdehyde carboxy-lyase | aminocarboxymuconate semialdehyde + H+ <=> 2-aminomuconic 6-semialdehyde + CO2 | cytoplasm | - | SVEN_RS15310 or SVEN_RS18650 or SVEN_RS00290 or SVEN_RS31600 or SVEN_RS14705 or SVEN_RS20985 or SVEN_RS07205 or SVEN_RS07200 or SVEN_RS07660 | -
R04903: 5-Hydroxyindoleacetaldehyde:NAD+ oxidoreductase | 2 H+ + NADH + (5-hydroxyindol-3-yl)acetate <=> (5-hydroxyindol-3-yl)acetaldehyde + NAD+ + H2O | cytoplasm | - | SVEN_RS17835 | -

Genes: SVEN_RS03080, SVEN_RS21005, SVEN_RS05105, SVEN_RS28565, SVEN_RS17835, SVEN_RS15310, SVEN_RS18650, SVEN_RS00290, SVEN_RS31600, SVEN_RS14705, SVEN_RS20985, SVEN_RS07205, SVEN_RS07200, SVEN_RS07660